Cardiolipin Biosynthesis CL(10:0/i-14:0/i-17:0/24:0) (SMP0181316, PW183008)

Organism: Homo sapiens
Category: Metabolic

Description
Cardiolipin (CL) is an important component of the inner mitochondrial membrane where it constitutes about 20% of the total lipid composition. It is essential for the optimal function of numerous enzymes that are involved in mitochondrial energy metabolism (Wikipedia). Cardiolipin biosynthesis occurs mainly in the mitochondria, but there also exists an alternative synthesis route for CDP-diacylglycerol that takes place in the endoplasmic reticulum. This second route may supplement this pathway. All membrane-localized enzymes are coloured dark green in the image. First, dihydroxyacetone phosphate (or glycerone phosphate) from glycolysis is used by the cytosolic enzyme glycerol-3-phosphate dehydrogenase [NAD(+)] to synthesize sn-glycerol 3-phosphate. Second, the mitochondrial outer membrane enzyme glycerol-3-phosphate acyltransferase esterifies an acyl-group to the sn-1 position of sn-glycerol 3-phosphate to form 1-acyl-sn-glycerol 3-phosphate (lysophosphatidic acid or LPA). Third, the enzyme 1-acyl-sn-glycerol-3-phosphate acyltransferase converts LPA into phosphatidic acid (PA or 1,2-diacyl-sn-glycerol 3-phosphate) by esterifying an acyl-group to the sn-2 position of the glycerol backbone. PA is then transferred to the inner mitochondrial membrane to continue cardiolipin synthesis. Fourth, magnesium-dependent phosphatidate cytidylyltransferase catalyzes the conversion of PA into CDP-diacylglycerol. Fifth, CDP-diacylglycerol--glycerol-3-phosphate 3-phosphatidyltransferase synthesizes phosphatidylglycerophosphate (PGP). Sixth, phosphatidylglycerophosphatase and protein-tyrosine phosphatase dephosphorylates PGP to form phosphatidylglycerol (PG). Last, cardiolipin synthase catalyzes the synthesis of cardiolipin by transferring a phosphatidyl group from a second CDP-diacylglycerol to PG. It requires a divalent metal cation cofactor.

References
PMID 16678169, PMID 21173190, PMID 22409430, PMID 16460752, PMID 24549054, PMID 7772607, PMID 14702039, PMID 17974005